One subsystem of AGORA2 Enterococcus faecium VAN 345, a genome-scale metabolic model of Enterococcus faecium VAN 345, version 2.01: 5 reactions and 5 genes.

1. Malate Dehydrogenase, EC 1.1.1.299, 1.1.1.37
   L-malate + Nicotinamide adenine dinucleotide <-> proton + Nicotinamide adenine dinucleotide - reduced + Oxaloacetate  (cytosol)
   Genes: 1157471.3.2158_38.peg or 1157471.3.695_38.peg

2. phosphoenolpyruvate carboxykinase, EC 4.1.1.49
   ATP + Oxaloacetate <-> ADP + Carbon dioxide + Phosphoenolpyruvate  (cytosol)
   Genes: SM3_RS10595

3. malic enzyme (NAD), EC 1.1.1.38
   L-malate + Nicotinamide adenine dinucleotide -> Carbon dioxide + Nicotinamide adenine dinucleotide - reduced + Pyruvate  (cytosol)
   Genes: SM3_RS11585

4. fumarate reductase, EC 1.3.99.1
   Fumarate + Ubiquinol-8 -> Ubiquinone-8 + Succinate  (cytosol)

5. succinate dehydrogenase, EC 1.3.5.2
   Flavin adenine dinucleotide oxidized + Succinate <-> Flavin adenine dinucleotide reduced + Fumarate  (cytosol)
   Genes: SM3_RS11390

Genes: 1157471.3.2158_38.peg, 1157471.3.695_38.peg, SM3_RS11585, SM3_RS10595, SM3_RS11390

Subsystem: Citric acid cycle